A KEGG organism pathway
Organism: Micromonospora sp. L5 (Prokaryotes > Bacteria > Actinomycetota > Micromonospora)
Derived from the reference map by orthology, which does not show that the pathway is active here.

Reactions:
(6Z,9Z,12Z,15Z,18Z,21Z)-Tetracosahexaenoyl-CoA => (2E,6Z,9Z,12Z,15Z,18Z,21Z)-Tetracosaheptaenoyl-CoA. (6Z,9Z,12Z,15Z,18Z,21Z)-Tetracosahexaenoyl-CoA + Oxygen <=> (2E,6Z,9Z,12Z,15Z,18Z,21Z)-Tetracosaheptaenoyl-CoA + Hydrogen peroxide (R07934, EC 1.3.3.6). Catalysed by acyl-CoA oxidase: ML5_4604.
(6Z,9Z,12Z,15Z,18Z)-Tetracosapentaenoyl-CoA => (2E,6Z,9Z,12Z,15Z,18Z)-Tetracosahexaenoyl-CoA. (6Z,9Z,12Z,15Z,18Z)-Tetracosapentaenoyl-CoA + Oxygen <=> (2E,6Z,9Z,12Z,15Z,18Z)-Tetracosahexaenoyl-CoA + Hydrogen peroxide (R07950, EC 1.3.3.6). Catalysed by acyl-CoA oxidase: ML5_4604.
Palmitoyl-CoA => Hexadecanoic acid. Palmitoyl-CoA + H2O <=> CoA + Hexadecanoic acid (R01274, EC 3.1.2.20). Catalysed by acyl-CoA thioesterase II: ML5_3903.
Octadecanoyl-[acyl-carrier protein] => Oleoyl-[acyl-carrier protein]. Octadecanoyl-[acyl-carrier protein] + 2 Reduced ferredoxin + Oxygen + 2 H+ <=> Oleoyl-[acyl-carrier protein] + 2 Oxidized ferredoxin + 2 H2O (R03370, EC 1.14.19.2). Catalysed by acyl-[acyl-carrier protein] desaturase: ML5_2412.
Links Stearoyl-CoA and Oleoyl-CoA. Stearoyl-CoA + NADPH + H+ + Oxygen <=> Oleoyl-CoA + NADP+ + 2 H2O (R12048, EC 1.14.19.-). Catalysed by NADPH-dependent stearoyl-CoA 9-desaturase: ML5_5685; stearoyl-CoA 9-desaturase NADPH oxidoreductase: ML5_5686.

This pathway is Biosynthesis of unsaturated fatty acids - Micromonospora sp. L5.
KEGG pathway mil01040
Class: Metabolism > Lipid metabolism
